# Alanine, aspartate and glutamate metabolism - Nostoc sp. ATCC 53789
KEGG pathway nost00250
Organism: Nostoc sp. ATCC 53789 (Prokaryotes > Bacteria > Cyanobacteriota > Nostoc)
Genes are placed on KEGG's reference pathway by orthology. The organism may not use every step.
Class: Metabolism > Amino acid metabolism

GABA (gamma-Aminobutyrate) shunt (module M00027, partly present):
1. L-Glutamate => 4-Aminobutanoate. Reaction R00261. No gene is listed for this step.
2. 4-Aminobutanoate <=> Succinate semialdehyde. 4-Aminobutanoate + 2-Oxoglutarate <=> Succinate semialdehyde + L-Glutamate (R01648, EC 2.6.1.19). Catalysed by 4-aminobutyrate aminotransferase: GJB62_25140.
3. Succinate semialdehyde => Succinate. Succinate semialdehyde + NAD+ + H2O <=> Succinate + NADH + H+ (R00713, EC 1.2.1.16). Catalysed by succinate-semialdehyde dehydrogenase / glutarate-semialdehyde dehydrogenase: GJB62_22220. Alternatively: Succinate semialdehyde + NADP+ + H2O <=> Succinate + NADPH + H+ (R00714, EC 1.2.1.16, 1.2.1.79). Catalysed by succinate-semialdehyde dehydrogenase / glutarate-semialdehyde dehydrogenase: GJB62_22220.

Further reactions:
L-Glutamate <=> Ammonia + 2-Oxoglutarate. L-Glutamate + NAD+ + H2O <=> 2-Oxoglutarate + Ammonia + NADH + H+ (R00243, EC 1.4.1.3). Catalysed by glutamate dehydrogenase (NAD(P)+): GJB62_16880.
L-Glutamate <=> Ammonia + 2-Oxoglutarate. L-Glutamate + NADP+ + H2O <=> 2-Oxoglutarate + Ammonia + NADPH + H+ (R00248, EC 1.4.1.3). Catalysed by glutamate dehydrogenase (NAD(P)+): GJB62_16880.
L-Glutamate => L-Glutamine. ATP + L-Glutamate + Ammonia <=> ADP + Orthophosphate + L-Glutamine (R00253, EC 6.3.1.2). Catalysed by glutamine synthetase: GJB62_00020, glnA (GJB62_15170).
L-Glutamine => Ammonia + L-Glutamate. L-Glutamine + H2O <=> L-Glutamate + Ammonia (R00256, EC 3.5.1.2, 6.3.5.5). Catalysed by glutaminase: GJB62_17890, glsA (GJB62_26115); carbamoyl-phosphate synthase large subunit: carB (GJB62_12955); carbamoyl-phosphate synthase small subunit: carA (GJB62_28960); phosphoribosylformylglycinamidine synthase subunit PurQ / glutaminase: purQ (GJB62_29850).
L-Glutamine => Carbamoyl phosphate. 2 ATP + L-Glutamine + HCO3- + H2O <=> 2 ADP + Orthophosphate + L-Glutamate + Carbamoyl phosphate (R00575, EC 6.3.5.5). Catalysed by carbamoyl-phosphate synthase large subunit: carB; carbamoyl-phosphate synthase small subunit: carA.
L-Glutamine => D-Glucosamine 6-phosphate. L-Glutamine + D-Fructose 6-phosphate <=> L-Glutamate + D-Glucosamine 6-phosphate (R00768, EC 2.6.1.16). Catalysed by glutamine---fructose-6-phosphate transaminase (isomerizing): glmS (GJB62_13305).
L-Glutamine => 5-Phosphoribosylamine. 5-Phosphoribosylamine + Diphosphate + L-Glutamate <=> L-Glutamine + 5-Phospho-alpha-D-ribose 1-diphosphate + H2O (R01072, EC 2.4.2.14). Catalysed by amidophosphoribosyltransferase: GJB62_26715.
(S)-1-Pyrroline-5-carboxylate <=> L-Glutamate. (S)-1-Pyrroline-5-carboxylate + NAD+ + 2 H2O <=> L-Glutamate + NADH + H+ (R00707, EC 1.2.1.88). Catalysed by RHH-type transcriptional regulator, proline utilization regulon repressor / proline dehydrogenase / delta 1-pyrroline-5-carboxylate dehydrogenase: pruA (GJB62_15870).
(S)-1-Pyrroline-5-carboxylate <=> L-Glutamate. (S)-1-Pyrroline-5-carboxylate + NADP+ + 2 H2O <=> L-Glutamate + NADPH + H+ (R00708, EC 1.2.1.88). Catalysed by RHH-type transcriptional regulator, proline utilization regulon repressor / proline dehydrogenase / delta 1-pyrroline-5-carboxylate dehydrogenase: pruA.
Pyruvate => L-Alanine. L-Alanine + NAD+ + H2O <=> Pyruvate + Ammonia + NADH + H+ (R00396, EC 1.4.1.1). Catalysed by alanine dehydrogenase: ald (GJB62_20235).
L-Alanine => Pyruvate. L-Alanine + Glyoxylate <=> Pyruvate + Glycine (R00369, EC 2.6.1.44). Catalysed by alanine-glyoxylate transaminase / serine-glyoxylate transaminase / serine-pyruvate transaminase: GJB62_21205.
L-Aspartate <=> Oxaloacetate. L-Aspartate + 2-Oxoglutarate <=> Oxaloacetate + L-Glutamate (R00355, EC 2.6.1.1). Catalysed by aspartate aminotransferase: GJB62_00845.
L-Aspartate => Oxaloacetate. L-Aspartate + H2O + Oxygen <=> Oxaloacetate + Ammonia + Hydrogen peroxide (R00357, EC 1.4.3.16). Catalysed by L-aspartate oxidase: nadB (GJB62_21580).
L-Asparagine => L-Aspartate. L-Asparagine + H2O <=> L-Aspartate + Ammonia (R00485, EC 3.5.1.1). Catalysed by L-asparaginase: GJB62_20950; L-asparaginase / beta-aspartyl-peptidase: GJB62_15065, GJB62_26560.
N-Acetyl-L-aspartate => L-Aspartate. N-Acetyl-L-aspartate + H2O <=> Acetate + L-Aspartate (R00488, EC 3.5.1.15). Catalysed by aspartoacylase: GJB62_16380, GJB62_23110.
L-Aspartate => Fumarate. L-Aspartate <=> Fumarate + Ammonia (R00490, EC 4.3.1.1). Catalysed by aspartate ammonia-lyase: GJB62_23950.
L-Aspartate <=> L-Asparagine. ATP + L-Aspartate + L-Glutamine + H2O <=> AMP + Diphosphate + L-Asparagine + L-Glutamate (R00578, EC 6.3.5.4). Catalysed by asparagine synthase (glutamine-hydrolysing): GJB62_05645, GJB62_05665, asnB (GJB62_22955), GJB62_31490, asnB (GJB62_35380).
L-Aspartate => N6-(1,2-Dicarboxyethyl)-AMP. GTP + IMP + L-Aspartate <=> GDP + Orthophosphate + N6-(1,2-Dicarboxyethyl)-AMP (R01135, EC 6.3.4.4). Catalysed by adenylosuccinate synthase: GJB62_25980.
N6-(1,2-Dicarboxyethyl)-AMP => Fumarate. N6-(1,2-Dicarboxyethyl)-AMP <=> Fumarate + AMP (R01083, EC 4.3.2.2). Catalysed by adenylosuccinate lyase: GJB62_16075.
L-Aspartate => N-Carbamoyl-L-aspartate. Carbamoyl phosphate + L-Aspartate <=> Orthophosphate + N-Carbamoyl-L-aspartate (R01397, EC 2.1.3.2). Catalysed by aspartate carbamoyltransferase catalytic subunit: GJB62_22270.
L-Aspartate => N-(L-Arginino)succinate. ATP + L-Citrulline + L-Aspartate <=> AMP + Diphosphate + N-(L-Arginino)succinate (R01954, EC 6.3.4.5). Catalysed by argininosuccinate synthase: GJB62_11760.
N-(L-Arginino)succinate => Fumarate. N-(L-Arginino)succinate <=> Fumarate + L-Arginine (R01086, EC 4.3.2.1). Catalysed by argininosuccinate lyase: argH (GJB62_12800).
